# Cardiolipin Biosynthesis CL(a-15:0/18:0/18:0/i-18:0) (SMP0239737)

Organism: Homo sapiens
Category: Metabolite Pathway / Metabolic

## Summary
Cardiolipin (CL) is an important component of the inner mitochondrial membrane where it constitutes about 20% of the total lipid composition. It is essential for the optimal function of numerous enzymes that are involved in mitochondrial energy metabolism (Wikipedia). Cardiolipin biosynthesis occurs mainly in the mitochondria, but there also exists an alternative synthesis route for CDP-diacylglycerol that takes place in the endoplasmic reticulum. This second route may supplement this pathway. All membrane-localized enzymes are coloured dark green in the image. First, dihydroxyacetone phosphate (or glycerone phosphate) from glycolysis is used by the cytosolic enzyme glycerol-3-phosphate dehydrogenase [NAD(+)] to synthesize sn-glycerol 3-phosphate. Second, the mitochondrial outer membrane enzyme glycerol-3-phosphate acyltransferase esterifies an acyl-group to the sn-1 position of sn-glycerol 3-phosphate to form 1-acyl-sn-glycerol 3-phosphate (lysophosphatidic acid or LPA). Third, the enzyme 1-acyl-sn-glycerol-3-phosphate acyltransferase converts LPA into phosphatidic acid (PA or 1,2-diacyl-sn-glycerol 3-phosphate) by esterifying an acyl-group to the sn-2 position of the glycerol backbone. PA is then transferred to the inner mitochondrial membrane to continue cardiolipin synthesis. Fourth, magnesium-dependent phosphatidate cytidylyltransferase catalyzes the conversion of PA into CDP-diacylglycerol. Fifth, CDP-diacylglycerol--glycerol-3-phosphate 3-phosphatidyltransferase synthesizes phosphatidylglycerophosphate (PGP). Sixth, phosphatidylglycerophosphatase and protein-tyrosine phosphatase dephosphorylates PGP to form phosphatidylglycerol (PG). Last, cardiolipin synthase catalyzes the synthesis of cardiolipin by transferring a phosphatidyl group from a second CDP-diacylglycerol to PG. It requires a divalent metal cation cofactor.

## Reactions among these elements
1. Dihydroxyacetone phosphate + NADH => Glycerol 3-phosphate + NAD; catalyst: Glycerol-3-phosphate dehydrogenase [NAD(+)], cytoplasmic (GPD1)

## Proteins
Glycerol-3-phosphate dehydrogenase [NAD(+)], cytoplasmic (GPD1, P21695); 1-Acyl-sn-glycerol-3-phosphate acyltransferase epsilon (AGPAT5, Q9NUQ2); Phosphatidate cytidylyltransferase 2 (CDS2, O95674); CDP-diacylglycerol--glycerol-3-phosphate 3-phosphatidyltransferase, mitochondrial (PGS1, Q32NB8); Phosphatidylglycerophosphatase and protein-tyrosine phosphatase 1 (PTPMT1, Q8WUK0); Cardiolipin synthase (CRLS1, Q9UJA2); Glycerol-3-phosphate acyltransferase

## Genes in the diagram
GPAM

## Metabolites
Anteisopentadecanoyl-CoA; Coenzyme A; Cytidine monophosphate; Cytidine triphosphate; Dihydroxyacetone phosphate; Glycerol 3-phosphate; Hydrogen Ion; NAD; NADH; PG(16:0/16:0); Phosphate; Pyrophosphate; Stearoyl-CoA; Water

## References
PMID 16678169, PMID 21173190, PMID 22409430, PMID 16460752, PMID 24549054, PMID 7772607, PMID 14702039, PMID 17974005